D-Arginine and D-ornithine metabolism in Intestinimonas butyriciproducens (metagenomic species pangenome msp_0364)
Subsystem of Gut microbiome atlas model msp_0364, a genome-scale metabolic model of Intestinimonas butyriciproducens (metagenomic species pangenome msp_0364). It holds 3 reactions.
The model file names no subsystems; reactions are grouped by the subsystem or pathway that their identifiers have in BiGG, VMH, KEGG or MetaCyc, so a group may be only a fragment of its pathway.

1. D-threo-2,4-diaminopentanoate:NADP+ oxidoreductase(phosphorylating) (rxn02931), EC 1.2.1.12, 1.4.1.12
   H2O + NADP + 2,4-Diaminopentanoate ⇌ NADPH + NH3 + H+ + 2-Amino-4-oxopentanoate  (cytosol)

2. D-Ornithine:2-oxoglutarate aminotransferase (rxn06168), EC 2.6.1.21
   D-Ornithine + 2-Oxo acid ⇌ H+ + 2-Oxo-5-aminovalerate + D-Amino acid  (cytosol)

3. D-Arginine:2-oxoglutarate aminotransferase (rxn06281), EC 2.6.1.21
   D-Arginine + 2-Oxo acid ⇌ H+ + 2-Oxo-5-guanidinopentanoate + D-Amino acid  (cytosol)